Metabolic pathways - Haloferax gibbonsii (part 4 of 6)
KEGG pathway hgi01100
Organism: Haloferax gibbonsii (Prokaryotes > Archaea > Methanobacteriota > Haloferax)
Projected from a reference pathway through KEGG orthologs, so not all of it need apply to this organism.
Only part of this genome's gene assignments is listed here.

Polyamine biosynthesis, arginine => agmatine => putrescine => spermidine (module M00133, partly present)
3) New starting compound: S-Adenosyl-L-methionine <=> S-Adenosylmethioninamine. Reaction R00178.
4) S-Adenosylmethioninamine + Putrescine <=> Spermidine. S-Adenosylmethioninamine + Putrescine <=> 5'-Methylthioadenosine + Spermidine (R01920, EC 2.5.1.16). Catalysed by spermidine synthase: ABY42_15345.

C1-unit interconversion, prokaryotes (module M00140, partly present)
1) Tetrahydrofolate <=> 5,10-Methylenetetrahydrofolate. Reaction R00945 (ABY42_14220, ABY42_15480), as in step 1 of module M00346.
2) 5,10-Methylenetetrahydrofolate <=> 5,10-Methenyltetrahydrofolate. 5,10-Methylenetetrahydrofolate + NADP+ <=> 5,10-Methenyltetrahydrofolate + NADPH (R01220, EC 1.5.1.5). Catalysed by methylenetetrahydrofolate dehydrogenase (NADP+) / methenyltetrahydrofolate cyclohydrolase: ABY42_14235.
3) 5,10-Methenyltetrahydrofolate <=> 10-Formyltetrahydrofolate. 5,10-Methenyltetrahydrofolate + H2O <=> 10-Formyltetrahydrofolate + H+ (R01655, EC 3.5.4.9). Catalysed by methylenetetrahydrofolate dehydrogenase (NADP+) / methenyltetrahydrofolate cyclohydrolase: ABY42_14235.
4) 10-Formyltetrahydrofolate <=> Tetrahydrofolate. Reaction R00943.

Pentose phosphate pathway, oxidative phase, glucose-6P => ribulose-5P (module M00006, partly present)
1) beta-D-Glucose 6-phosphate <=> D-Glucono-1,5-lactone 6-phosphate. beta-D-Glucose 6-phosphate + NAD+ <=> D-Glucono-1,5-lactone 6-phosphate + NADH + H+ (R10907, EC 1.1.1.388). Catalysed by NAD+ dependent glucose-6-phosphate dehydrogenase: ABY42_02395, ABY42_15930, ABY42_18635.
2) D-Glucono-1,5-lactone 6-phosphate <=> 6-Phospho-D-gluconate. Reaction R02035.
3) 6-Phospho-D-gluconate <=> D-Ribulose 5-phosphate. 6-Phospho-D-gluconate + NADP+ <=> D-Ribulose 5-phosphate + CO2 + NADPH + H+ (R01528, EC 1.1.1.44). Catalysed by 6-phosphogluconate dehydrogenase: ABY42_08705. Alternatively: 6-Phospho-D-gluconate + NAD+ <=> D-Ribulose 5-phosphate + CO2 + NADH + H+ (R10221, EC 1.1.1.343). Catalysed by 6-phosphogluconate dehydrogenase: ABY42_08705.

Proline metabolism (module M00972, partly present)
1) L-Ornithine <=> L-Glutamate 5-semialdehyde. Reaction R00667.
2) L-Glutamate 5-semialdehyde <=> (S)-1-Pyrroline-5-carboxylate. L-Glutamate 5-semialdehyde <=> (S)-1-Pyrroline-5-carboxylate + H2O (R03314). Non-enzymatic.
3) (S)-1-Pyrroline-5-carboxylate <=> L-Proline. L-Proline + NAD+ <=> (S)-1-Pyrroline-5-carboxylate + NADH + H+ (R01248, EC 1.5.1.2). Catalysed by pyrroline-5-carboxylate reductase: ABY42_06725. Alternatively: Reaction R01251 (ABY42_06725), as in step 4 of module M00015.
4) L-Proline <=> (S)-1-Pyrroline-5-carboxylate. L-Proline + Quinone <=> (S)-1-Pyrroline-5-carboxylate + Hydroquinone (R01253, EC 1.5.5.2). Catalysed by proline dehydrogenase: ABY42_01490, ABY42_05825.

UDP-ManNAc3NAcA biosynthesis, UDP-GlcNAc => UDP-ManNAc3NAcA (module M01035, partly present)
1) UDP-N-acetyl-alpha-D-glucosamine <=> UDP-N-acetyl-2-amino-2-deoxy-D-glucuronate. UDP-N-acetyl-alpha-D-glucosamine + 2 NAD+ + H2O <=> UDP-N-acetyl-2-amino-2-deoxy-D-glucuronate + 2 NADH + 2 H+ (R00421, EC 1.1.1.136). Catalysed by UDP-N-acetyl-D-glucosamine/UDP-N-acetyl-D-galactosamine dehydrogenase: ABY42_17045.
2) UDP-N-acetyl-2-amino-2-deoxy-D-glucuronate <=> UDP-2-acetamido-2-deoxy-alpha-D-ribo-hex-3-uluronate. UDP-N-acetyl-2-amino-2-deoxy-D-glucuronate + NAD+ <=> UDP-2-acetamido-2-deoxy-alpha-D-ribo-hex-3-uluronate + NADH + H+ (R10140, EC 1.1.1.335). Catalysed by UDP-N-acetyl-2-amino-2-deoxyglucuronate dehydrogenase: ABY42_15230.
3) UDP-2-acetamido-2-deoxy-alpha-D-ribo-hex-3-uluronate <=> UDP-2-acetamido-3-amino-2,3-dideoxy-alpha-D-glucuronate. Reaction R10141.
4) UDP-2-acetamido-3-amino-2,3-dideoxy-alpha-D-glucuronate <=> UDP-2,3-diacetamido-2,3-dideoxy-alpha-D-glucuronate. Reaction R10100.
5) UDP-2,3-diacetamido-2,3-dideoxy-alpha-D-glucuronate <=> UDP-2,3-diacetamido-2,3-dideoxy-alpha-D-mannuronate (R09600, EC 5.1.3.23). Catalysed by UDP-GlcNAc3NAcA epimerase: ABY42_18105.

GDP-D-Rha4N biosynthesis, Fru-6P => GDP-D-Rha4N (module M01006, partly present)
1) D-Fructose 6-phosphate <=> D-Mannose 6-phosphate. Reaction R00772.
2) D-Mannose 6-phosphate <=> D-Mannose 1-phosphate (R01818, EC 5.4.2.8). Catalysed by phosphomannomutase / phosphoglucomutase: ABY42_14910.
3) D-Mannose 1-phosphate <=> GDP-mannose. GTP + D-Mannose 1-phosphate <=> Diphosphate + GDP-mannose (R00885, EC 2.7.7.13). Catalysed by mannose-1-phosphate guanylyltransferase: ABY42_01320.
4) GDP-mannose <=> GDP-4-dehydro-6-deoxy-D-mannose. Reaction R00888.
5) GDP-4-dehydro-6-deoxy-D-mannose <=> GDP-4-amino-4,6-dideoxy-alpha-D-mannose. GDP-4-amino-4,6-dideoxy-alpha-D-mannose + 2-Oxoglutarate <=> GDP-4-dehydro-6-deoxy-D-mannose + L-Glutamate (R10460, EC 2.6.1.102). Catalysed by perosamine synthetase: ABY42_18120, ABY42_18450.

UDP-GalNAc biosynthesis, Fru-6P => UDP-GalNAc (module M01002, partly present)
1) D-Fructose 6-phosphate <=> D-Glucosamine 6-phosphate. Reaction R00768 (ABY42_17080, ABY42_17775), as in step 1 of module M00909.
2) D-Glucosamine 6-phosphate <=> D-Galactosamine 6-phosphate. Reaction R12220.
3) D-Galactosamine 6-phosphate <=> alpha-D-Galactosamine 1-phosphate. Reaction R12221.
4) alpha-D-Galactosamine 1-phosphate <=> N-Acetyl-alpha-D-galactosamine 1-phosphate. Acetyl-CoA + alpha-D-Galactosamine 1-phosphate <=> CoA + N-Acetyl-alpha-D-galactosamine 1-phosphate (R12242, EC 2.3.1.276). Catalysed by UDP-N-acetylglucosamine diphosphorylase / glucose-1-phosphate thymidylyltransferase / UDP-N-acetylgalactosamine diphosphorylase / glucosamine-1-phosphate N-acetyltransferase / galactosamine-1-phosphate N-acetyltransferase: ABY42_17090, ABY42_17735.
5) N-Acetyl-alpha-D-galactosamine 1-phosphate <=> UDP-N-acetyl-D-galactosamine. UTP + N-Acetyl-alpha-D-galactosamine 1-phosphate <=> Diphosphate + UDP-N-acetyl-D-galactosamine (R10183, EC 2.7.7.83). Catalysed by UDP-N-acetylglucosamine diphosphorylase / glucose-1-phosphate thymidylyltransferase / UDP-N-acetylgalactosamine diphosphorylase / glucosamine-1-phosphate N-acetyltransferase / galactosamine-1-phosphate N-acetyltransferase: ABY42_17090, ABY42_17735.

Serine biosynthesis, glycerate-3P => serine (module M00020, partly present)
1) 3-Phospho-D-glycerate <=> 3-Phosphonooxypyruvate. 3-Phospho-D-glycerate + NAD+ <=> 3-Phosphonooxypyruvate + NADH + H+ (R01513, EC 1.1.1.95). Catalysed by D-3-phosphoglycerate dehydrogenase / 2-oxoglutarate reductase: ABY42_14780.
2) 3-Phosphonooxypyruvate <=> O-Phospho-L-serine. Reaction R04173.
3) O-Phospho-L-serine <=> L-Serine. O-Phospho-L-serine + H2O <=> L-Serine + Orthophosphate (R00582, EC 3.1.3.3). Catalysed by phosphoserine phosphatase: ABY42_14765.

Methionine degradation (module M00035, partly present)
1) L-Methionine <=> S-Adenosyl-L-methionine. Orthophosphate + Diphosphate + S-Adenosyl-L-methionine <=> ATP + L-Methionine + H2O (R00177, EC 2.5.1.6). Catalysed by S-adenosylmethionine synthetase: ABY42_08040.
2) S-Adenosyl-L-methionine <=> S-Adenosyl-L-homocysteine. Reaction R04858.
3) S-Adenosyl-L-homocysteine <=> L-Homocysteine. S-Adenosyl-L-homocysteine + H2O <=> Adenosine + L-Homocysteine (R00192, EC 3.13.2.1). Catalysed by adenosylhomocysteinase: ABY42_00790.
4) L-Serine + L-Homocysteine <=> L-Cystathionine. Reaction R01290.

Galactose degradation, Leloir pathway, galactose => alpha-D-glucose-1P (module M00632, partly present)
1) D-Galactose <=> alpha-D-Galactose. Reaction R10619.
2) alpha-D-Galactose <=> alpha-D-Galactose 1-phosphate. ATP + alpha-D-Galactose <=> ADP + alpha-D-Galactose 1-phosphate (R01092, EC 2.7.1.6). Catalysed by galactokinase: ABY42_07245.
3) alpha-D-Galactose 1-phosphate + UDP-glucose <=> UDP-alpha-D-galactose + D-Glucose 1-phosphate. Reaction R00955.
4) UDP-alpha-D-galactose <=> UDP-glucose. UDP-glucose <=> UDP-alpha-D-galactose (R00291, EC 5.1.3.2). Catalysed by UDP-glucose 4-epimerase: ABY42_05735, ABY42_07680, ABY42_10540.

Lipoic acid biosynthesis, plants and bacteria, octanoyl-ACP => dihydrolipoyl-E2/H (module M00881, partly present)
1) Octanoyl-[acp] <=> [Lipoyl-carrier protein E2]-N6-octanoyl-L-lysine. Reaction R12427.
2) [Lipoyl-carrier protein E2]-N6-octanoyl-L-lysine <=> Enzyme N6-(dihydrolipoyl)lysine. [Lipoyl-carrier protein E2]-N6-octanoyl-L-lysine + [Fe-S] cluster scaffold protein carrying a [4Fe-4S]2+ cluster + 2 S-Adenosyl-L-methionine + 2 Reduced [2Fe-2S] ferredoxin + 8 H+ <=> Enzyme N6-(dihydrolipoyl)lysine + [Fe-S] cluster scaffold protein + 2 Hydrogen sulfide + 4 Fe2+ + 2 L-Methionine + 2 5'-Deoxyadenosine + 2 Oxidized [2Fe-2S] ferredoxin (R12423, EC 2.8.1.8). Catalysed by lipoyl synthase: ABY42_14735.
3) From the substrate of step 1: Octanoyl-[acp] <=> [Glycine cleavage system H]-N6-octanoyl-L-lysine. Reaction R12428.
4) [Glycine cleavage system H]-N6-octanoyl-L-lysine <=> Dihydrolipoylprotein. [Glycine cleavage system H]-N6-octanoyl-L-lysine + [Fe-S] cluster scaffold protein carrying a [4Fe-4S]2+ cluster + 2 S-Adenosyl-L-methionine + 2 Reduced [2Fe-2S] ferredoxin + 8 H+ <=> Dihydrolipoylprotein + [Fe-S] cluster scaffold protein + 2 Hydrogen sulfide + 4 Fe2+ + 2 L-Methionine + 2 5'-Deoxyadenosine + 2 Oxidized [2Fe-2S] ferredoxin (R12424, EC 2.8.1.8). Catalysed by lipoyl synthase: ABY42_14735.

Further reactions
  Acetoacetyl-[acp] <=> (3R)-3-Hydroxybutanoyl-[acyl-carrier protein]. (3R)-3-Hydroxybutanoyl-[acyl-carrier protein] + NADP+ <=> Acetoacetyl-[acp] + NADPH + H+ (R04533, EC 1.1.1.100). Catalysed by 3-oxoacyl-[acyl-carrier protein] reductase: ABY42_01325, ABY42_12675, ABY42_16065, ABY42_16355.
  3-Oxohexanoyl-[acp] <=> (3R)-3-Hydroxyhexanoyl-[acyl-carrier protein]. (3R)-3-Hydroxyhexanoyl-[acyl-carrier protein] + NADP+ <=> 3-Oxohexanoyl-[acp] + NADPH + H+ (R04953, EC 1.1.1.100). Catalysed by 3-oxoacyl-[acyl-carrier protein] reductase: ABY42_01325, ABY42_12675, ABY42_16065, ABY42_16355.
  3-Oxooctanoyl-[acp] <=> (3R)-3-Hydroxyoctanoyl-[acyl-carrier protein]. (3R)-3-Hydroxyoctanoyl-[acyl-carrier protein] + NADP+ <=> 3-Oxooctanoyl-[acp] + NADPH + H+ (R04536, EC 1.1.1.100). Catalysed by 3-oxoacyl-[acyl-carrier protein] reductase: ABY42_01325, ABY42_12675, ABY42_16065, ABY42_16355.
  3-Oxodecanoyl-[acp] <=> (3R)-3-Hydroxydecanoyl-[acyl-carrier protein]. (3R)-3-Hydroxydecanoyl-[acyl-carrier protein] + NADP+ <=> 3-Oxodecanoyl-[acp] + NADPH (R04534, EC 1.1.1.100). Catalysed by 3-oxoacyl-[acyl-carrier protein] reductase: ABY42_01325, ABY42_12675, ABY42_16065, ABY42_16355.
  3-Oxododecanoyl-[acp] <=> (3R)-3-Hydroxydodecanoyl-[acyl-carrier protein]. (3R)-3-Hydroxydodecanoyl-[acyl-carrier protein] + NADP+ <=> 3-Oxododecanoyl-[acp] + NADPH + H+ (R04964, EC 1.1.1.100). Catalysed by 3-oxoacyl-[acyl-carrier protein] reductase: ABY42_01325, ABY42_12675, ABY42_16065, ABY42_16355.
  3-Oxotetradecanoyl-[acp] <=> (3R)-3-Hydroxytetradecanoyl-[acyl-carrier protein]. (3R)-3-Hydroxytetradecanoyl-[acyl-carrier protein] + NADP+ <=> 3-Oxotetradecanoyl-[acp] + NADPH + H+ (R04566, EC 1.1.1.100). Catalysed by 3-oxoacyl-[acyl-carrier protein] reductase: ABY42_01325, ABY42_12675, ABY42_16065, ABY42_16355.
  3-Oxohexadecanoyl-[acp] <=> (3R)-3-Hydroxypalmitoyl-[acyl-carrier protein]. (3R)-3-Hydroxypalmitoyl-[acyl-carrier protein] + NADP+ <=> 3-Oxohexadecanoyl-[acp] + NADPH + H+ (R04543, EC 1.1.1.100). Catalysed by 3-oxoacyl-[acyl-carrier protein] reductase: ABY42_01325, ABY42_12675, ABY42_16065, ABY42_16355.
  Acetyl-CoA <=> Malonyl-CoA. ATP + Acetyl-CoA + HCO3- <=> ADP + Orthophosphate + Malonyl-CoA (R00742, EC 6.4.1.2). Catalysed by acetyl-CoA/propionyl-CoA/long-chain acyl-CoA carboxylase, biotin carboxylase, biotin carboxyl carrier protein: ABY42_12430; acetyl-CoA/propionyl-CoA carboxylase carboxyl transferase subunit: ABY42_12350; acetyl-CoA/propionyl-CoA carboxylase, PccX subunit: ABY42_12355.
  trans,trans-Farnesyl diphosphate <=> Presqualene diphosphate. 2 trans,trans-Farnesyl diphosphate <=> Diphosphate + Presqualene diphosphate (R00702, EC 2.5.1.21). Catalysed by farnesyl-diphosphate farnesyltransferase: ABY42_05560.
  Presqualene diphosphate <=> Squalene. Presqualene diphosphate + NADPH + H+ <=> Diphosphate + Squalene + NADP+ (R02872, EC 2.5.1.21). Catalysed by farnesyl-diphosphate farnesyltransferase: ABY42_05560.
  Catechol <=> 2-Hydroxymuconate semialdehyde. Catechol + Oxygen <=> 2-Hydroxymuconate semialdehyde (R00816, EC 1.13.11.2). Catalysed by catechol 2,3-dioxygenase: ABY42_01940.
  4-Methylcatechol <=> 2-Hydroxy-5-methyl-cis,cis-muconic semialdehyde. 4-Methylcatechol + Oxygen <=> 2-Hydroxy-5-methyl-cis,cis-muconic semialdehyde (R05295, EC 1.13.11.2). Catalysed by catechol 2,3-dioxygenase: ABY42_01940.
  3-Oxo-OPC8-CoA <=> OPC6-CoA. OPC6-CoA + Acetyl-CoA <=> CoA + 3-Oxo-OPC8-CoA (R07891, EC 2.3.1.16). Catalysed by acetyl-CoA acyltransferase: ABY42_09285.
  3-Oxo-OPC6-CoA <=> OPC4-CoA. OPC4-CoA + Acetyl-CoA <=> CoA + 3-Oxo-OPC6-CoA (R07895, EC 2.3.1.16). Catalysed by acetyl-CoA acyltransferase: ABY42_09285.
  3-Oxo-OPC4-CoA <=> (+)-7-Isojasmonic acid CoA. (+)-7-Isojasmonic acid CoA + Acetyl-CoA <=> CoA + 3-Oxo-OPC4-CoA (R07899, EC 2.3.1.16). Catalysed by acetyl-CoA acyltransferase: ABY42_09285.
  (2S)-Ethylmalonyl-CoA <=> (2R)-Ethylmalonyl-CoA (R09979, EC 5.1.99.1). Catalysed by methylmalonyl-CoA/ethylmalonyl-CoA epimerase: ABY42_06745, ABY42_17410.
  7,8-Dihydroneopterin <=> 6-(Hydroxymethyl)-7,8-dihydropterin. 7,8-Dihydroneopterin <=> Glycolaldehyde + 6-(Hydroxymethyl)-7,8-dihydropterin (R03504, EC 4.1.2.25). Catalysed by dihydroneopterin aldolase: ABY42_02390.
  6-(Hydroxymethyl)-7,8-dihydropterin <=> 6-Hydroxymethyl-7,8-dihydropterin diphosphate. ATP + 6-(Hydroxymethyl)-7,8-dihydropterin <=> AMP + 6-Hydroxymethyl-7,8-dihydropterin diphosphate (R03503, EC 2.7.6.3). Catalysed by 2-amino-4-hydroxy-6-hydroxymethyldihydropteridine diphosphokinase: ABY42_14500.
  6-(Hydroxymethyl)-7,8-dihydropterin <=> Dihydropteroate. 6-(Hydroxymethyl)-7,8-dihydropterin + 4-Aminobenzoate <=> Dihydropteroate + H2O (R03066, EC 2.5.1.15). Catalysed by dihydropteroate synthase: ABY42_14495; dihydrofolate synthase / dihydropteroate synthase: ABY42_05295.
  6-Hydroxymethyl-7,8-dihydropterin diphosphate <=> Dihydropteroate. 6-Hydroxymethyl-7,8-dihydropterin diphosphate + 4-Aminobenzoate <=> Diphosphate + Dihydropteroate (R03067, EC 2.5.1.15). Catalysed by dihydropteroate synthase: ABY42_14495; dihydrofolate synthase / dihydropteroate synthase: ABY42_05295.
  Dihydropteroate <=> Dihydrofolate. ATP + Dihydropteroate + L-Glutamate <=> ADP + Orthophosphate + Dihydrofolate (R02237, EC 6.3.2.12). Catalysed by dihydrofolate synthase / dihydropteroate synthase: ABY42_05295.
  Dihydrofolate <=> Tetrahydrofolate. Tetrahydrofolate + NAD+ <=> Dihydrofolate + NADH + H+ (R00936, EC 1.5.1.3). Catalysed by dihydrofolate reductase: ABY42_06250, ABY42_14550.
  Dihydrofolate <=> Tetrahydrofolate. Tetrahydrofolate + NADP+ <=> Dihydrofolate + NADPH + H+ (R00939, EC 1.5.1.3). Catalysed by dihydrofolate reductase: ABY42_06250, ABY42_14550.
  5'-Methylthioadenosine <=> S-Methyl-5-thio-D-ribose 1-phosphate. 5'-Methylthioadenosine + Orthophosphate <=> Adenine + S-Methyl-5-thio-D-ribose 1-phosphate (R01402, EC 2.4.2.28). Catalysed by 5'-methylthioadenosine phosphorylase: ABY42_03290.
  Geranylgeranyl diphosphate <=> Prephytoene diphosphate. 2 Geranylgeranyl diphosphate <=> Diphosphate + Prephytoene diphosphate (R02065, EC 2.5.1.32). Catalysed by 15-cis-phytoene synthase: ABY42_12645.
  Prephytoene diphosphate <=> 15-cis-Phytoene. Prephytoene diphosphate <=> Diphosphate + 15-cis-Phytoene (R04218, EC 2.5.1.32). Catalysed by 15-cis-phytoene synthase: ABY42_12645.
  (5S,6S)-6-Amino-5-hydroxycyclohexa-1,3-diene-1-carboxylate <=> (1R,6S)-6-Amino-5-oxocyclohex-2-ene-1-carboxylate (R09707, EC 5.3.3.17). Catalysed by trans-2,3-dihydro-3-hydroxyanthranilate isomerase: ABY42_00710.
  5-Aminopentanoate <=> 5-Oxopentanoate. 5-Aminopentanoate + 2-Oxoglutarate <=> 5-Oxopentanoate + L-Glutamate (R02274, EC 2.6.1.48). Catalysed by 4-aminobutyrate aminotransferase / (S)-3-amino-2-methylpropionate transaminase / 5-aminovalerate transaminase: ABY42_15805.
  5-Oxopentanoate <=> Glutarate. 5-Oxopentanoate + NAD+ + H2O <=> Glutarate + NADH + H+ (R02401, EC 1.2.1.20). Catalysed by succinate-semialdehyde dehydrogenase / glutarate-semialdehyde dehydrogenase: ABY42_15800.
  Glutaryl-CoA <=> Crotonoyl-CoA. Glutaryl-CoA + Electron-transferring flavoprotein <=> Crotonoyl-CoA + Reduced electron-transferring flavoprotein + CO2 (R02488, EC 1.3.8.6). Catalysed by glutaryl-CoA dehydrogenase: ABY42_00995.
  alpha-D-Glucose 6-phosphate <=> beta-D-Glucose 6-phosphate (R02739, EC 5.3.1.9). Catalysed by glucose-6-phosphate isomerase: ABY42_09585.
  2-Phosphoglycolate <=> Glycolate. 2-Phosphoglycolate + H2O <=> Glycolate + Orthophosphate (R01334, EC 3.1.3.18). Catalysed by phosphoglycolate phosphatase: ABY42_08950, ABY42_11165, ABY42_11480, ABY42_13600; phosphoglycolate phosphatase: ABY42_07465.
  Glyoxylate + L-Glutamate <=> 2-Oxoglutarate + Glycine. Glycine + 2-Oxoglutarate <=> Glyoxylate + L-Glutamate (R00372, EC 2.6.1.44). Catalysed by alanine-glyoxylate transaminase / serine-glyoxylate transaminase / serine-pyruvate transaminase: ABY42_13390.
  Glyoxylate <=> Glycine. L-Alanine + Glyoxylate <=> Pyruvate + Glycine (R00369, EC 2.6.1.44). Catalysed by alanine-glyoxylate transaminase / serine-glyoxylate transaminase / serine-pyruvate transaminase: ABY42_13390.
  3-Ketoglutaryl-[acp] methyl ester <=> 3-Hydroxyglutaryl-[acp] methyl ester. 3-Ketoglutaryl-[acp] methyl ester + NADPH + H+ <=> 3-Hydroxyglutaryl-[acp] methyl ester + NADP+ (R10116, EC 1.1.1.100). Catalysed by 3-oxoacyl-[acyl-carrier protein] reductase: ABY42_01325, ABY42_12675, ABY42_16065, ABY42_16355.
  3-Ketopimeloyl-[acp] methyl ester <=> 3-Hydroxypimeloyl-[acp] methyl ester. 3-Ketopimeloyl-[acp] methyl ester + NADPH + H+ <=> 3-Hydroxypimeloyl-[acp] methyl ester + NADP+ (R10120, EC 1.1.1.100). Catalysed by 3-oxoacyl-[acyl-carrier protein] reductase: ABY42_01325, ABY42_12675, ABY42_16065, ABY42_16355.
  Adenylyl-[sulfur-carrier protein] <=> Thiocarboxy-[sulfur-carrier protein]. [Enzyme]-S-sulfanylcysteine + Adenylyl-[sulfur-carrier protein] + Reduced acceptor <=> AMP + Thiocarboxy-[sulfur-carrier protein] + [Enzyme]-cysteine + Acceptor (R07461, EC 2.8.1.4). Catalysed by tRNA uracil 4-sulfurtransferase: ABY42_08050.
  UDP-glucose <=> UDP-glucuronate. UDP-glucose + H2O + 2 NAD+ <=> UDP-glucuronate + 2 NADH + 2 H+ (R00286, EC 1.1.1.22). Catalysed by UDPglucose 6-dehydrogenase: ABY42_10475.
  Xylitol <=> D-Xylulose. Xylitol + NAD+ <=> D-Xylulose + NADH + H+ (R01896, EC 1.1.1.14). Catalysed by L-iditol 2-dehydrogenase: ABY42_02845, ABY42_10340, ABY42_15570, ABY42_15980, ABY42_16430.
  (GlcA)2 (GlcN)1 (GlcNAc)1 (S)3 <=> (GlcA)2 (GlcN)1 (GlcNAc)1 (S)2. G13036 + H2O <=> G13037 + Sulfate (R07814, EC 3.10.1.1). Catalysed by N-sulfoglucosamine sulfohydrolase: ABY42_10390.
  Tetracycline <=> Chlortetracycline. Tetracycline + FADH2 + Cl- + Oxygen + H+ <=> Chlortetracycline + FAD + 2 H2O (R11478, EC 1.14.19.49). Catalysed by tetracycline 7-halogenase / FADH2 O2-dependent halogenase: ABY42_10695.
  Phenylacetic acid <=> Phenylacetyl-CoA. ATP + Phenylacetic acid + CoA <=> AMP + Diphosphate + Phenylacetyl-CoA (R02539, EC 6.2.1.30). Catalysed by phenylacetate-CoA ligase: ABY42_17425.
  Phenylacetyl-CoA <=> 2-(1,2-Epoxy-1,2-dihydrophenyl)acetyl-CoA. Phenylacetyl-CoA + Oxygen + NADPH + H+ <=> 2-(1,2-Epoxy-1,2-dihydrophenyl)acetyl-CoA + H2O + NADP+ (R09838, EC 1.14.13.149). Catalysed by ring-1,2-phenylacetyl-CoA epoxidase subunit PaaA: ABY42_17350; ring-1,2-phenylacetyl-CoA epoxidase subunit PaaC: ABY42_17360.
  (3S)-3-Hydroxyadipyl-CoA <=> 3-Oxoadipyl-CoA. (3S)-3-Hydroxyadipyl-CoA + NAD+ <=> 3-Oxoadipyl-CoA + NADH + H+ (R06941, EC 1.1.1.157). Catalysed by 3-hydroxybutyryl-CoA dehydrogenase: ABY42_07030, ABY42_17440.
  3-Oxoadipyl-CoA <=> Succinyl-CoA. Succinyl-CoA + Acetyl-CoA <=> CoA + 3-Oxoadipyl-CoA (R00829, EC 2.3.1.16). Catalysed by acetyl-CoA acyltransferase: ABY42_09285.
  3-Hydroxy-L-kynurenine <=> 3-Hydroxyanthranilate. 3-Hydroxy-L-kynurenine + H2O <=> 3-Hydroxyanthranilate + L-Alanine (R02668, EC 3.7.1.3). Catalysed by kynureninase: ABY42_12530.
  Oxaloacetate <=> L-Aspartate. L-Aspartate + 2-Oxoglutarate <=> Oxaloacetate + L-Glutamate (R00355, EC 2.6.1.1). Catalysed by aspartate aminotransferase: ABY42_04685, ABY42_07815.
  5-Formyl-5,6,7,8-tetrahydromethanopterin <=> 5,10-Methenyltetrahydromethanopterin. 5,10-Methenyltetrahydromethanopterin + H2O <=> 5-Formyl-5,6,7,8-tetrahydromethanopterin + H+ (R03464, EC 3.5.4.27). Catalysed by methenyltetrahydromethanopterin cyclohydrolase: ABY42_12905.
  5,10-Methylenetetrahydromethanopterin <=> 5-Methyl-5,6,7,8-tetrahydromethanopterin. 5,10-Methylenetetrahydromethanopterin + Reduced coenzyme F420 <=> 5-Methyl-5,6,7,8-tetrahydromethanopterin + Coenzyme F420 (R04464, EC 1.5.98.2). Catalysed by 5,10-methylenetetrahydromethanopterin reductase: ABY42_09440.
  N-Acetyl-L-citrulline <=> L-Citrulline. N-Acetyl-L-citrulline + H2O <=> Acetate + L-Citrulline (R09107, EC 3.5.1.16). Catalysed by acetylornithine deacetylase: ABY42_01910, ABY42_08925.
  Indoleglycerol phosphate <=> Indole. Indoleglycerol phosphate <=> Indole + D-Glyceraldehyde 3-phosphate (R02340, EC 4.2.1.20). Catalysed by tryptophan synthase alpha chain: ABY42_03760; tryptophan synthase beta chain: ABY42_03755.
  Nitrite <=> Nitric oxide. Nitric oxide + H2O + Ferricytochrome c <=> Nitrite + Ferrocytochrome c + H+ (R00783, EC 1.7.2.1). Catalysed by nitrite reductase (NO-forming): ABY42_10065.
  Nitrite <=> Nitric oxide. Nitric oxide + H2O + Oxidized azurin <=> Nitrite + Reduced azurin + H+ (R00785, EC 1.7.2.1). Catalysed by nitrite reductase (NO-forming): ABY42_10065.
  Nitric oxide <=> Nitrous oxide. 2 Nitric oxide + 2 Ferrocytochrome c + 2 H+ <=> Nitrous oxide + 2 Ferricytochrome c + H2O (R00294, EC 1.7.2.5). Catalysed by nitric oxide reductase subunit B: ABY42_10035.
  7,8-Dihydroneopterin 3'-triphosphate <=> 6-Carboxy-5,6,7,8-tetrahydropterin. 7,8-Dihydroneopterin 3'-triphosphate + H2O <=> 6-Carboxy-5,6,7,8-tetrahydropterin + Acetaldehyde + Triphosphate (R09959, EC 4.1.2.50). Catalysed by 6-pyruvoyltetrahydropterin/6-carboxytetrahydropterin synthase: ABY42_06260, ABY42_08400.
  6-Carboxy-5,6,7,8-tetrahydropterin <=> 7-Carboxy-7-carbaguanine. 6-Carboxy-5,6,7,8-tetrahydropterin <=> 7-Carboxy-7-carbaguanine + Ammonia (R10002, EC 4.3.99.3). Catalysed by 7-carboxy-7-deazaguanine synthase: ABY42_08395.
  7-Carboxy-7-carbaguanine <=> 7-Cyano-7-carbaguanine. 2 ATP + Ammonia + 7-Carboxy-7-carbaguanine <=> 2 AMP + 2 Diphosphate + 7-Cyano-7-carbaguanine (R09978, EC 6.3.4.20). Catalysed by 7-cyano-7-deazaguanine synthase: ABY42_08390.
  Acetate <=> Acetyl-CoA. ATP + Acetate + CoA <=> AMP + Diphosphate + Acetyl-CoA (R00235, EC 6.2.1.1). Catalysed by acetyl-CoA synthetase: ABY42_04295, ABY42_06040, ABY42_07725, ABY42_18265, ABY42_18275.
  L-Gulonate <=> L-Gulono-1,4-lactone. L-Gulono-1,4-lactone + H2O <=> L-Gulonate (R02933, EC 3.1.1.17). Catalysed by gluconolactonase: ABY42_15860.
  IMP <=> Inosine. IMP + H2O <=> Inosine + Orthophosphate (R01126, EC 3.1.3.5). Catalysed by 5'/3'-nucleotidase: ABY42_06430, ABY42_18070; 5'-nucleotidase / UDP-sugar diphosphatase: ABY42_10750, ABY42_13445.
  AMP <=> Adenosine. AMP + H2O <=> Adenosine + Orthophosphate (R00183, EC 3.1.3.5). Catalysed by 5'/3'-nucleotidase: ABY42_06430, ABY42_18070; 5'-nucleotidase / UDP-sugar diphosphatase: ABY42_10750, ABY42_13445.
  2-trans,6-trans-Farnesal <=> Farnesoic acid. 2-trans,6-trans-Farnesal + NAD+ + H2O <=> Farnesoic acid + NADH + H+ (R08146, EC 1.2.1.3). Catalysed by aldehyde dehydrogenase (NAD+): ABY42_05815, ABY42_16215, ABY42_16225, ABY42_17375.
  Dethiobiotin <=> Biotin. Dethiobiotin + Sulfur donor + 2 S-Adenosyl-L-methionine + 2 e- + 2 H+ <=> Biotin + 2 L-Methionine + 2 5'-Deoxyadenosine (R01078, EC 2.8.1.6). Catalysed by biotin synthase: ABY42_15110.
  Maleamate <=> Maleic acid. Maleic acid + Ammonia <=> Maleamate + H2O (R03540, EC 3.5.1.107). Catalysed by maleamate amidohydrolase: ABY42_17670.
  L-Threonine <=> 2-Oxobutanoate. L-Threonine <=> 2-Oxobutanoate + Ammonia (R00996, EC 4.3.1.19). Catalysed by threonine dehydratase: ABY42_02145, ABY42_15485, ABY42_16885.
  L-Homocysteine <=> L-Cystathionine. O-Acetyl-L-serine + L-Homocysteine <=> L-Cystathionine + Acetate (R10305, EC 2.5.1.134). Catalysed by cystathionine beta-synthase (O-acetyl-L-serine): ABY42_07000.
  L-Cystathionine <=> L-Cysteine. L-Cystathionine + H2O <=> L-Cysteine + Ammonia + 2-Oxobutanoate (R01001, EC 4.4.1.1). Catalysed by cystathionine gamma-lyase: ABY42_13775, ABY42_14680.
  7,8-Dihydroneopterin 3'-triphosphate <=> 6-Pyruvoyltetrahydropterin. 7,8-Dihydroneopterin 3'-triphosphate <=> 6-Pyruvoyltetrahydropterin + Triphosphate (R04286, EC 4.2.3.12). Catalysed by 6-pyruvoyltetrahydropterin/6-carboxytetrahydropterin synthase: ABY42_06260, ABY42_08400.
  L-Tyrosine <=> Tyramine. L-Tyrosine <=> Tyramine + CO2 (R00736, EC 4.1.1.25). Catalysed by tyrosine decarboxylase / aspartate 1-decarboxylase: ABY42_03880.
  Ammonia <=> L-Glutamine. ATP + L-Glutamate + Ammonia <=> ADP + Orthophosphate + L-Glutamine (R00253, EC 6.3.1.2). Catalysed by glutamine synthetase: ABY42_01165.
  Very-long-chain acyl-CoA <=> Very-long-chain alpha-carboxyacyl-CoA. ATP + Very-long-chain acyl-CoA + HCO3- <=> ADP + Orthophosphate + Very-long-chain alpha-carboxyacyl-CoA (R13256, EC 6.4.1.-). Catalysed by acetyl-CoA/propionyl-CoA/long-chain acyl-CoA carboxylase, biotin carboxylase, biotin carboxyl carrier protein: ABY42_12430.
  (2R)-O-Phospho-3-sulfolactate <=> (2R)-3-Sulfolactate. (2R)-O-Phospho-3-sulfolactate + H2O <=> (2R)-3-Sulfolactate + Orthophosphate (R05789, EC 3.1.3.71). Catalysed by 2-phosphosulfolactate phosphatase: ABY42_16500.
  (2R)-3-Sulfolactate <=> 3-Sulfopyruvate. (2R)-3-Sulfolactate + NAD+ <=> 3-Sulfopyruvate + NADH + H+ (R07136, EC 1.1.1.37). Catalysed by malate dehydrogenase: ABY42_15005.
  N-Acetylornithine <=> L-Ornithine. N-Acetylornithine + H2O <=> Acetate + L-Ornithine (R00669, EC 3.5.1.16). Catalysed by acetylornithine deacetylase: ABY42_01910, ABY42_08925.
  L-Arginine <=> L-Ornithine + Urea. L-Arginine + H2O <=> L-Ornithine + Urea (R00551, EC 3.5.3.1). Catalysed by arginase: ABY42_07670.
  D-Glyceraldehyde <=> D-Glycerate. D-Glyceraldehyde + H2O + Oxidized ferredoxin <=> D-Glycerate + H+ + Reduced ferredoxin (R08571, EC 1.2.7.5). Catalysed by aldehyde:ferredoxin oxidoreductase: ABY42_10935, ABY42_16800, ABY42_16855.
  L-Aspartate 4-semialdehyde <=> L-2,4-Diaminobutanoate. L-Glutamate + L-Aspartate 4-semialdehyde <=> 2-Oxoglutarate + L-2,4-Diaminobutanoate (R06977, EC 2.6.1.76). Catalysed by diaminobutyrate-2-oxoglutarate transaminase: ABY42_15685, ABY42_16860.
  D-Mannonate <=> 2-Dehydro-3-deoxy-D-gluconate. D-Mannonate <=> 2-Dehydro-3-deoxy-D-gluconate + H2O (R05606, EC 4.2.1.8). Catalysed by mannonate dehydratase: ABY42_16455.
  L-Aspartate <=> beta-Alanine. L-Aspartate <=> beta-Alanine + CO2 (R00489, EC 4.1.1.11). Catalysed by tyrosine decarboxylase / aspartate 1-decarboxylase: ABY42_03880.
  D-Altronate <=> 2-Dehydro-3-deoxy-D-gluconate. D-Altronate <=> 2-Dehydro-3-deoxy-D-gluconate + H2O (R01540, EC 4.2.1.7). Catalysed by altronate dehydratase small subunit: ABY42_15245; altronate dehydratase large subunit: ABY42_15240, ABY42_15250.
  UDP-glucose <=> Amylose. UDP-glucose + Amylose <=> UDP + Amylose (R00292, EC 2.4.1.11). Catalysed by glycogen synthase: ABY42_07390.
  3-Aminopropanal <=> beta-Alanine. 3-Aminopropanal + NAD+ + H2O <=> beta-Alanine + NADH + H+ (R00904, EC 1.2.1.3). Catalysed by aldehyde dehydrogenase (NAD+): ABY42_05815, ABY42_16215, ABY42_16225, ABY42_17375.
  D-Glucose 1-phosphate <=> dTDP-glucose. dTTP + D-Glucose 1-phosphate <=> Diphosphate + dTDP-glucose (R02328, EC 2.7.7.24). Catalysed by glucose-1-phosphate thymidylyltransferase: ABY42_05240, ABY42_10470, ABY42_17780; UDP-N-acetylglucosamine diphosphorylase / glucose-1-phosphate thymidylyltransferase / UDP-N-acetylgalactosamine diphosphorylase / glucosamine-1-phosphate N-acetyltransferase / galactosamine-1-phosphate N-acetyltransferase: ABY42_17090, ABY42_17735.
  L-Glutamate + L-Cysteine <=> gamma-L-Glutamyl-L-cysteine. ATP + L-Glutamate + L-Cysteine <=> ADP + Orthophosphate + gamma-L-Glutamyl-L-cysteine (R00894, EC 6.3.2.2). Catalysed by glutamate---cysteine ligase / carboxylate-amine ligase: ABY42_08150.
  1D-myo-Inositol 3-phosphate <=> myo-Inositol. 1D-myo-Inositol 3-phosphate + H2O <=> myo-Inositol + Orthophosphate (R01187, EC 3.1.3.25). Catalysed by myo-inositol-1(or 4)-monophosphatase: ABY42_14195, ABY42_15115, ABY42_16845.
  N4-Acetylaminobutanal <=> 4-Acetamidobutanoate. N4-Acetylaminobutanal + NAD+ + H2O <=> 4-Acetamidobutanoate + NADH + H+ (R05050, EC 1.2.1.3). Catalysed by aldehyde dehydrogenase (NAD+): ABY42_05815, ABY42_16215, ABY42_16225, ABY42_17375.
  (S)-Malate <=> Pyruvate + CO2. (S)-Malate + NADP+ <=> Pyruvate + CO2 + NADPH + H+ (R00216, EC 1.1.1.40). Catalysed by malate dehydrogenase (oxaloacetate-decarboxylating)(NADP+): ABY42_09945, ABY42_12175.
  3'-Phosphoadenylyl sulfate <=> Sulfite. Thioredoxin + 3'-Phosphoadenylyl sulfate <=> Thioredoxin disulfide + Sulfite + Adenosine 3',5'-bisphosphate (R02021, EC 1.8.4.8). Catalysed by phosphoadenosine phosphosulfate reductase: ABY42_05250, ABY42_05255.
  2-Oxo-2,3-dihydrofuran-5-acetate <=> 3-Oxoadipate. 2-Oxo-2,3-dihydrofuran-5-acetate + H2O <=> 3-Oxoadipate (R02991, EC 3.1.1.24). Catalysed by 3-oxoadipate enol-lactonase: ABY42_00985.
  Monodechloroaminopyrrolnitrin <=> Aminopyrrolnitrin. Monodechloroaminopyrrolnitrin + FADH2 + Cl- + Oxygen + H+ <=> Aminopyrrolnitrin + FAD + 2 H2O (R11106, EC 1.14.19.-). Catalysed by tetracycline 7-halogenase / FADH2 O2-dependent halogenase: ABY42_10695.
  2,5-Dioxopentanoate <=> 2-Oxoglutarate. 2,5-Dioxopentanoate + NADP+ + H2O <=> 2-Oxoglutarate + NADPH + H+ (R00264, EC 1.2.1.26, 1.2.1.3). Catalysed by aldehyde dehydrogenase (NAD+): ABY42_05815, ABY42_16215, ABY42_16225, ABY42_17375; 2,5-dioxopentanoate dehydrogenase: ABY42_15640, ABY42_15950, ABY42_18660.
  GMP <=> Guanosine. GMP + H2O <=> Guanosine + Orthophosphate (R01227, EC 3.1.3.5). Catalysed by 5'/3'-nucleotidase: ABY42_06430, ABY42_18070; 5'-nucleotidase / UDP-sugar diphosphatase: ABY42_10750, ABY42_13445.
